AGORA2 Campylobacter jejuni subsp jejuni 53161: genome-scale metabolic model of Campylobacter jejuni subsp jejuni 53161 (version 2.01)
AGORA2 reconstructs the metabolism of human-associated microbes: drafts from KBase/ModelSEED refined with the DEMETER pipeline (Heinken et al. 2023, PMID 36658342).

The model has 1291 reactions, 1319 metabolites and 669 genes. Metabolites by compartment: cytosol 1111, extracellular space 104, periplasm 104.

Subsystems (reactions, genes):
- Transport, periplasmatic: 199, 0
- Glycerophospholipid metabolism: 138, 36
- Exchange/demand reaction: 121, 103
- Fatty acid synthesis: 99, 7
- Nucleotide interconversion: 51, 30
- Lipopolysaccharide biosynthesis: 30, 15
- Folate metabolism: 29, 22
- Arginine and proline metabolism: 28, 31
- Cell wall biosynthesis: 25, 28
- Valine, leucine, and isoleucine metabolism: 23, 15
- Xenobiotics metabolism: 22, 17
- Citric acid cycle: 19, 22
- Ubiquinone and other terpenoid-quinone biosynthesis: 18, 8
- Peptide metabolism: 18, 3
- Glycolysis/gluconeogenesis: 17, 19
- Reactions with no subsystem: 17, 8
- Methionine and cysteine metabolism: 16, 18
- Biotin metabolism: 15, 6
- Lysine metabolism: 15, 21
- Glycine, serine, alanine, and threonine metabolism: 15, 16
- Flavonoid, isoflavonoid, and polyphenol metabolism: 15, 10
- Histidine metabolism: 14, 15
- Tryptophan metabolism: 13, 17
- CoA synthesis: 12, 11
- Pyruvate metabolism: 12, 15
- Vitamin B6 metabolism: 11, 9
- Miscellaneous: 11, 14
- Vitamin B12 metabolism: 11, 2
- Aminosugar metabolism: 11, 16
- Purine synthesis: 11, 13
- Thiamine metabolism: 11, 12
- Vitamin B2 metabolism: 11, 11
- Terpenoid backbone biosynthesis: 11, 8
- Phenylalanine metabolism: 11, 15
- Glutamate metabolism: 10, 12
- Alanine and aspartate metabolism: 9, 13
- Pyrimidine synthesis: 9, 11
- NAD metabolism: 9, 9
- Propanoate metabolism: 8, 13
- Tyrosine metabolism: 8, 14
- Pentose phosphate pathway: 8, 11
- Urea cycle: 8, 8
- Heme synthesis: 8, 8
- Pyrimidine catabolism: 7, 5
- Pentose and glucuronate interconversions: 6, 8
- Purine catabolism: 5, 6
- Glutathione metabolism: 5, 4
- Drug metabolism: 5, 2
- Nucleotide sugar metabolism: 5, 8
- Fructose and mannose metabolism: 5, 7
- Beta-alanine metabolism: 4, 6
- N-glycan degradation: 4, 4
- Atrazine degradation: 4, 3
- Phenylpropanoid biosynthesis: 4, 2
- Glyoxylate and dicarboxylate metabolism: 4, 4
- O-glycan degradation: 4, 1
- Sulfur metabolism: 4, 5
- Inositol phosphate metabolism: 4, 5
- Vitamin A metabolism: 4, 5
- Unassigned: 4, 3
- Zeatin biosynthesis: 3, 3
- Galactose metabolism: 3, 10
- Tetrahydrobiopterin metabolism: 3, 3
- Cholesterol metabolism: 3, 2
- Squalene and cholesterol synthesis: 3, 3
- Methane metabolism: 3, 2
- Others: 3, 4
- ROS detoxification: 3, 9
- Benzoate degradation: 2, 2
- Aminobenzoate degradation: 2, 4
- Fatty acid oxidation: 2, 5
- Nucleotide salvage pathway: 2, 4
- Bile acid metabolism: 2, 0
- tRNA Charging: 2, 3
- Geraniol degradation: 2, 3
- Taurine and hypotaurine metabolism: 2, 4
- Histone phosphorylation: 2, 4
- Limonene and pinene degradation: 2, 2
- Steroid metabolism: 1, 1
- Transport, extracellular: 1, 0
- C5-branched dibasic acid metabolism: 1, 2
- Toluene degradation: 1, 1
- Ascorbate and aldarate metabolism: 1, 2
- Naphthalene degradation: 1, 1
- Oxidative phosphorylation: 1, 2
- Carbon fixation in photosynthetic organisms: 1, 1
- Starch and sucrose metabolism: 1, 3
- Isoquinoline alkaloid biosynthesis: 1, 1
- Selenoamino acid metabolism: 1, 1
- Bile acid synthesis: 1, 2